One subsystem of 1284686.3 (emmamglass/ProbioticsAndWomensHealth), a genome-scale metabolic model of Anaerococcus lactolyticus S7-1-13: 14 reactions and 15 genes.
The model file names no subsystems; reactions are grouped by the subsystem or pathway that their identifiers have in BiGG, VMH, KEGG or MetaCyc, so a group may be only a fragment of its pathway.
Gene identifiers with a prefix, such as spos:DV702_00010, appear to be sequence matches in KEGG and can belong to other species.

- NAD + 3-Phosphoglycerate <=> 3-Phosphonooxypyruvate + NADH + H+ in the cytosol. Phosphoglycerate Dehydrogenase (EC 1.1.1.95), encoded by spos:DV702_00010 or dpm:FNV33_00895.
- Ectoine + H2O <=> (2S)-2-acetamido-4-aminobutanoate in the cytosol. R09800 (EC 3.5.4.44), encoded by stea:C0679_03045.
- Creatine + H2O => Urea + Sarcosine in the cytosol. Creatine amidinohydrolase (EC 3.5.3.3), encoded by rsk:RSKD131_0051.
- Sarcosine + H2O + O2 => Formaldehyde + H2O2 + Glycine in the cytosol. SARCOX-RXN (EC 1.5.3.1), encoded by ctc:CTC_02435.
- L-Homoserine + NAD <=> NADH + H+ + L-Aspartate4-semialdehyde in the cytosol. Homoserine Dehydrogenase (EC 1.1.1.3), encoded by phar:NCTC13077_01331.
- 4-Phospho-L-aspartate + NADPH + H+ <=> L-Aspartate4-semialdehyde + NADP + Phosphate in the cytosol. Aspartate-Semialdehyde Dehydrogenase (EC 1.2.1.11), encoded by phar:NCTC13077_01330 or kci:CKCE_0405.
- NADP + L-Homoserine <=> NADPH + H+ + L-Aspartate4-semialdehyde in the cytosol. Homoserine Dehydrogenase (EC 1.1.1.3), encoded by phar:NCTC13077_01331.
- O-Phospho-L-homoserine + H2O => Phosphate + L-Threonine in the cytosol. O-Phospho-L-homoserine phospho-lyase (adding water) (EC 4.2.3.1, 4.2.99.2), encoded by phar:NCTC13077_01332.
- L-Threonine => NH3 + 2-Oxobutyrate in the cytosol. L-serine dehydratase (EC 4.3.1.19), encoded by lsz:JCM16776_0341.
- phosphoserine + H2O => Phosphate + L-Serine in the cytosol. L-O-Phosphoserine phosphohydrolase (EC 3.1.3.3), encoded by gac:GACE_1880.
- L-Serine => Pyruvate + NH3 in the cytosol. L-Serine Ammonia-Lyase (EC 4.2.1.13, 4.3.1.17, 4.3.1.19), encoded by lsz:JCM16776_0341 or apr:Apre_0097 or apr:Apre_0098.
- L-Serine + H+ + H2S <=> H2O + L-Cysteine in the cytosol. L-Serine Hydro-Lyase (Adding Hydrogen Sulfide, L-Cysteine-Forming) (EC 4.2.1.22), encoded by gau:GAU_3907.
- Homocysteine + L-Serine <=> H2O + (2R)-2-azaniumyl-4-{[(2R)-2-azaniumyl-2-carboxylatoethyl]sulfanyl}butanoate in the cytosol. CYSTATHIONINE-BETA-SYNTHASE-RXN (EC 4.2.1.22), encoded by gau:GAU_3907.
- ATP + L-Aspartate <=> ADP + 4-Phospho-L-aspartate in the cytosol. Aspartate Kinase (EC 2.7.2.4), encoded by phar:NCTC13077_01329.

Subsystem: Glycine, serine and threonine metabolism